AGORA2 Mycobacterium abscessus 5S 0422: Glycolysis/gluconeogenesis
Organism: Mycobacterium abscessus 5S 0422
24 reactions and 40 genes.
Reactions are grouped by the subsystem they have in other AGORA2 strains.

1. alcohol dehydrogenase (ethanol) (ALCD2x), EC 1.1.1.1, 1.1.1.71
   Ethanol + Nicotinamide adenine dinucleotide <-> Acetaldehyde + proton + Nicotinamide adenine dinucleotide - reduced  (cytoplasm)
   Genes: HK05_RS07630 or HK05_RS01465 or HK05_RS14495 or HK05_RS02265 or HK05_RS22300

2. Aldehyde Dehydrogenase (Acetaldehyde, NAD) (ALDD2x), EC 1.2.1.3, 1.2.1.5
   Acetaldehyde + Water + Nicotinamide adenine dinucleotide -> Acetate + 2 proton + Nicotinamide adenine dinucleotide - reduced  (cytoplasm)
   Genes: HK05_RS22905 or HK05_RS03375 or HK05_RS01820 or HK05_RS13220 or HK05_RS12640 or HK05_RS21770 or HK05_RS20145 or HK05_RS22350 or HK05_RS01530 or HK05_RS01240

3. Acetyl Coenzyme A Synthetase (ACS), EC 6.2.1.1
   Acetate + ATP + Coenzyme A -> Acetyl-CoA + AMP + Diphosphate  (cytoplasm)
   Genes: HK05_RS09250

4. Enolase (ENO), EC 4.2.1.11
   D-Glycerate 2-phosphate <-> Water + Phosphoenolpyruvate  (cytoplasm)
   Genes: 1001731.3.1074_3.peg or 1001731.3.3482_3.peg

5. Pyruvate Kinase (PYK), EC 2.7.1.40
   ADP + proton + Phosphoenolpyruvate -> ATP + Pyruvate  (cytoplasm)
   Genes: 1001731.3.2422_36.peg

6. Pyruvate,phosphate dikinase. (PPDK), EC 2.7.9.1
   ATP + hydrogenphosphate + Pyruvate -> AMP + proton + Phosphoenolpyruvate + Diphosphate  (cytoplasm)
   Genes: HK05_RS22030 or HK05_RS22035

7. phosphoenolpyruvate synthase (PPS), EC 2.7.9.2
   ATP + Water + Pyruvate -> AMP + 2 proton + Phosphoenolpyruvate + hydrogenphosphate  (cytoplasm)
   Genes: HK05_RS22020

8. glucose-1-phosphate adenylyltransferase (GLGC), EC 2.7.7.27
   ATP + D-Glucose 1-phosphate + proton -> ADP alpha-D-glucoside(2-) + Diphosphate  (cytoplasm)
   Genes: HK05_RS19510 and unknown gene

9. pyruvate dehydrogenase (dihydrolipoamide dehydrogenase) (PDHc), EC 1.8.1.4
   dihydrolipoamide + Nicotinamide adenine dinucleotide -> proton + lipoamide + Nicotinamide adenine dinucleotide - reduced  (cytoplasm)
   Genes: HK05_RS03410 or HK05_RS06025

10. Phosphoenolpyruvate Carboxykinase (GTP) (PEPCK), EC 4.1.1.32
   GTP + Oxaloacetate -> Carbon dioxide + GDP + Phosphoenolpyruvate  (cytoplasm)
   Genes: 1001731.3.2284_21.peg or 1001731.3.4927_21.peg

11. Phosphofructokinase (PFK_2), EC 2.7.1.11
   ATP + D-Tagatose 6-phosphate -> ADP + proton + D-Tagatose 1,6-biphosphate  (cytoplasm)
   Genes: HK05_RS07955

12. Phosphoglycerate Mutase (PGM), EC 5.4.2.1, 5.4.2.11, 5.4.2.12
   D-Glycerate 2-phosphate <-> 3-Phospho-D-glycerate  (cytoplasm)
   Genes: 1001731.3.1898_33.peg or 1001731.3.4509_33.peg

13. Phosphoglycerate Kinase (PGK), EC 2.7.2.3
   3-Phospho-D-glycerate + ATP <-> 3-Phospho-D-glyceroyl phosphate + ADP  (cytoplasm)
   Genes: 1001731.3.2545_30.peg

14. Acylphosphatase (ACYP), EC 3.6.1.7
   3-Phospho-D-glyceroyl phosphate + Water -> 3-Phospho-D-glycerate + proton + hydrogenphosphate  (cytoplasm)
   Genes: HK05_RS27475

15. Glyceraldehyde-3-Phosphate Dehydrogenase (GAPD), EC 1.2.1.12, 1.2.1.59
   Glyceraldehyde 3-phosphate + Nicotinamide adenine dinucleotide + hydrogenphosphate <-> 3-Phospho-D-glyceroyl phosphate + proton + Nicotinamide adenine dinucleotide - reduced  (cytoplasm)
   Genes: 1001731.3.2546_11.peg

16. Phosphoglucomutase (PGMT), EC 5.4.2.2, 5.4.2.5, 5.4.2.8
   D-Glucose 1-phosphate <-> D-Glucose 6-phosphate  (cytoplasm)
   Genes: HK05_RS07015

17. alpha-D-Glucose 6-phosphate ketol-isomerase (G6PI), EC 5.3.1.9
   D-Glucose 6-phosphate <-> beta-D-glucose 6-phosphate  (cytoplasm)
   Genes: HK05_RS21580

18. beta-D-Glucose 6-phosphate ketol-isomerase (G6PI3), EC 5.3.1.9
   beta-D-glucose 6-phosphate <-> D-Fructose 6-phosphate  (cytoplasm)
   Genes: HK05_RS21580

19. Phosphofructokinase (PFK), EC 2.7.1.11
   ATP + D-Fructose 6-phosphate -> ADP + D-Fructose 1,6-bisphosphate + proton  (cytoplasm)
   Genes: 1001731.3.3637_22.peg

20. Fructose-Bisphosphate Aldolase (FBA), EC 4.1.2.13
   D-Fructose 1,6-bisphosphate <-> Dihydroxyacetone phosphate + Glyceraldehyde 3-phosphate  (cytoplasm)
   Genes: 1001731.3.4728_5.peg

21. Triose-Phosphate Isomerase (TPI), EC 5.3.1.1
   Dihydroxyacetone phosphate <-> Glyceraldehyde 3-phosphate  (cytoplasm)
   Genes: 1001731.3.2544_45.peg

22. Fructose-Bisphosphatase (FBP), EC 3.1.3.11
   D-Fructose 1,6-bisphosphate + Water -> D-Fructose 6-phosphate + hydrogenphosphate  (cytoplasm)
   Genes: 1001731.3.1172_10.peg

23. Glucose-6-Phosphate Isomerase (PGI), EC 5.3.1.9
   D-Glucose 6-phosphate <-> D-Fructose 6-phosphate  (cytoplasm)
   Genes: 1001731.3.849_27.peg

24. D-Glyceraldehyde:NAD+ Oxidoreductase Ec:1.2.1.3 (r0392)
   D-Glyceraldehyde + Water + Nicotinamide adenine dinucleotide <-> D-glycerate + 2 proton + Nicotinamide adenine dinucleotide - reduced  (cytoplasm)
   Genes: HK05_RS22905 or HK05_RS03375 or HK05_RS13220 or HK05_RS01820 or HK05_RS12640 or HK05_RS21770 or HK05_RS20145 or HK05_RS22350 or HK05_RS01530 or HK05_RS01240